Lysine biosynthesis in Alcanivorax dieselolei (strain DSM 16502 / CGMCC 1.3690 / B-5)
Subsystem of Path2Models BMID000000142444, a genome-scale metabolic model of Alcanivorax dieselolei (strain DSM 16502 / CGMCC 1.3690 / B-5). It holds 15 reactions and 16 genes.
The model assigns no subsystems; reactions are grouped by the KEGG pathway of their KEGG reaction, so a group may be only a fragment of its pathway. Arrows are two-way because the pipeline did not curate directions.

- ATP + L-aspartate(1-) <-> 4-phosphonato-L-aspartic acid(2-) + ADP in the intracellular. ATP:L-aspartate 4-phosphotransferase (EC 2.7.2.4), encoded by B5T_03096.
- H(+) + 4-phosphonato-L-aspartic acid(2-) + NADPH <-> L-aspartate 4-semialdehyde + NADP(+) + phosphate in the intracellular. L-Aspartate-4-semialdehyde:NADP+ oxidoreductase (phosphorylating) (EC 1.2.1.11), encoded by B5T_02637 or B5T_02638.
- H(+) + NADH(2-) + L-aspartate 4-semialdehyde <-> L-homoserine zwitterion + NAD(+) in the intracellular. L-Homoserine:NAD+ oxidoreductase (EC 1.1.1.3), encoded by B5T_01425.
- H(+) + L-aspartate 4-semialdehyde + NADPH <-> L-homoserine zwitterion + NADP(+) in the intracellular. L-homoserine:NADP+ oxidoreductase (EC 1.1.1.3), encoded by B5T_01425.
- H(+) + NADPH + (S)-2,3-dihydrodipicolinate <-> (S)-2,3,4,5-tetrahydrodipicolinate(2-) + NADP(+) in the intracellular. 2,3,4,5-Tetrahydrodipicolinate:NADP+ oxidoreductase (EC 1.3.1.26), encoded by B5T_03871.
- H(+) + NADH(2-) + (S)-2,3-dihydrodipicolinate <-> (S)-2,3,4,5-tetrahydrodipicolinate(2-) + NAD(+) in the intracellular. 2,3,4,5-Tetrahydrodipicolinate:NAD+ oxidoreductase (EC 1.3.1.26), encoded by B5T_03871.
- H2O + (S)-2,3,4,5-tetrahydrodipicolinate(2-) + succinyl-CoA(5-) <-> CoA + L-2-succinylamino-6-oxoheptanedioate(3-) in the intracellular. Succinyl-CoA:2,3,4,5-tetrahydropyridine-2,6-dicarboxylate N-succinyltransferase (EC 2.3.1.117), encoded by B5T_00325 or B5T_01916.
- L-2-succinylamino-6-oxoheptanedioate(3-) + L-glutamate <-> N-(3-carboxylatopropionyl)-LL-2,6-diaminopimelate(2-) + 2-oxoglutarate in the intracellular. N-Succinyl-L-2,6-diaminoheptanedioate:2-oxoglutarate amino-transferase (EC 2.6.1.17), encoded by B5T_01918.
- succinate(2-) + (2S,6S)-2,6-diaminopimelic acid dizwitterion <-> N-(3-carboxylatopropionyl)-LL-2,6-diaminopimelate(2-) + H2O in the intracellular. N-Succinyl-LL-2,6-diaminoheptanedioate amidohydrolase (EC 3.5.1.18), encoded by B5T_01915.
- pyruvate + L-aspartate 4-semialdehyde <-> H(+) + H2O + (4S)-4-hydroxy-2,3,4,5-tetrahydro-(2S)-dipicolinate in the intracellular. L-aspartate-4-semialdehyde hydro-lyase [adding pyruvate and cyclizing; (2S,4S)-4-hydroxy-2,3,4,5-tetrahydrodipicolinate-forming] (EC 4.3.3.-, 4.3.3.7), encoded by B5T_03215.
- H(+) + UDP-N-acetylmuramoyl-L-alanyl-D-glutamyl-6-carboxy-L-lysyl-D-alanyl-D-alanine + ADP + phosphate <-> UDP-N-acetylmuramoyl-L-alanyl-D-gamma-glutamyl-meso-2,6-diaminoheptanedioate(4-) + ATP + D-alanyl-D-alanine in the intracellular. UDP-N-acetylmuramoyl-L-alanyl-D-glutamyl-meso-2,6-diaminoheptanedioate:D-alanyl-D-alanine ligase(ADP-forming) (EC 6.3.2.10, 6.3.2.15), encoded by B5T_03492.
- H(+) + UDP-N-acetylmuramoyl-L-alanyl-D-gamma-glutamyl-meso-2,6-diaminoheptanedioate(4-) + ADP + phosphate <-> ATP + meso-2,6-diaminopimelic acid dizwitterion + UDP-N-acetylmuramoyl-L-alanyl-D-glutamate(4-) in the intracellular. UDP-N-acetylmuramoyl-L-alanyl-D-glutamate:(L)-meso-2,6-diaminoheptanedioate gamma-ligase (ADP-forming) (EC 6.3.2.13), encoded by B5T_03493.
- (2S,6S)-2,6-diaminopimelic acid dizwitterion <-> meso-2,6-diaminopimelic acid dizwitterion in the intracellular. LL-2,6-Diaminoheptanedioate 2-epimerase (EC 5.1.1.7), encoded by B5T_04031.
- H(+) + meso-2,6-diaminopimelic acid dizwitterion <-> CO(2) + L-lysinium(1+) in the intracellular. meso-2,6-diaminoheptanedioate carboxy-lyase (L-lysine-forming) (EC 4.1.1.20), encoded by B5T_04026.
- H2O + but-1-ene-1,2,4-tricarboxylate <-> (2R)-homocitrate in the intracellular. 2-Hydroxybutane-1,2,4-tricarboxylate hydro-lyase (EC 4.2.1.114, 4.2.1.36, 4.2.1.79), encoded by B5T_02360 or B5T_03302.

Genes: B5T_03096, B5T_02637, B5T_02638, B5T_01425, B5T_03492, B5T_03215, B5T_03871, B5T_00325, B5T_01916, B5T_01918, B5T_01915, B5T_04031, B5T_04026, B5T_03493, B5T_02360, B5T_03302